One subsystem of TBhypo3219 (celawson87/reverseEcology), a genome-scale metabolic model of an organism or community that the file does not name: 5 reactions and 3 genes.
The model file names no subsystems; reactions are grouped by the subsystem or pathway that their identifiers have in BiGG, VMH, KEGG or MetaCyc, so a group may be only a fragment of its pathway.

1. Undecaprenyl-diphosphate phosphohydrolase, EC 3.6.1.27
   H2O + Bactoprenyl diphosphate => Phosphate + H+ + Undecaprenylphosphate  (cytosol)
   Genes: TBhypo3219_CDS_1520

2. UDPMurAc(oyl-L-Ala-D-gamma-Glu-L-Lys-D-Ala-D-Ala):undecaprenyl-, EC 2.7.8.13
   Undecaprenylphosphate + UDP-N-acetylmuramoyl-L-alanyl-D-glutamyl-6-carboxy-L-lysyl-D-alanyl- D-alanine <=> UMP + Undecaprenyl-diphospho-N-acetylmuramoyl-L-alanyl-D-glutamyl-meso-2-6-diaminopimeloyl-D-alanyl-D-alanine  (cytosol)
   Genes: TBhypo3219_CDS_1340

3. UDPMurAc(oyl-L-Ala-D-gamma-Glu-L-Lys-D-Ala-D-Ala):undecaprenyl-, EC 2.7.8.13
   Undecaprenylphosphate + UDPMurAc(oyl-L-Ala-D-gamma-Glu-L-Lys-D-Ala-D-Ala) <=> UMP + MurAc(oyl-L-Ala-D-gamma-Glu-L-Lys-D-Ala-D-Ala)-diphospho- undecaprenol  (cytosol)
   Genes: TBhypo3219_CDS_1340

4. UDP-N-acetylglucosamine-N-acetylmuramyl-(pentapeptide)pyrophosphoryl-undecaprenol N-acetylglucosamine transferase, EC 2.4.1.227
   UDP-N-acetylglucosamine + MurAc(oyl-L-Ala-D-gamma-Glu-L-Lys-D-Ala-D-Ala)-diphospho- undecaprenol <=> UDP + Undecaprenyl-diphospho-N-acetylmuramoyl-(N-acetylglucosamine)-L-alanyl-gamma-D-glutamyl-L-lysyl-D-alanyl-D-alanine  (cytosol)
   Genes: TBhypo3219_CDS_1342

5. UDP-N-acetylglucosamine-N-acetylmuramyl-(pentapeptide)pyrophosphoryl-undecaprenol N-acetylglucosamine transferase, EC 2.4.1.227
   UDP-N-acetylglucosamine + Undecaprenyl-diphospho-N-acetylmuramoyl-L-alanyl-D-glutamyl-meso-2-6-diaminopimeloyl-D-alanyl-D-alanine <=> UDP + Undecaprenyl-diphospho-N-acetylmuramoyl--N-acetylglucosamine-L-ala-D-glu-meso-2-6-diaminopimeloyl-D-ala-D-ala  (cytosol)
   Genes: TBhypo3219_CDS_1342

Genes: TBhypo3219_CDS_1520, TBhypo3219_CDS_1342, TBhypo3219_CDS_1340

Subsystem: Peptidoglycan biosynthesis